Pyrimidine metabolism in Ligilactobacillus animalis KCTC 3501 = DSM 20602
Subsystem of Lactobacillus animalis KCTC 3501 = DSM 20602 (Tjmoutinho/Lactobacillus), a genome-scale metabolic model of Ligilactobacillus animalis KCTC 3501 = DSM 20602. It holds 41 reactions and 35 genes.
The model file names no subsystems; reactions are grouped by the subsystem or pathway that their identifiers have in BiGG, VMH, KEGG or MetaCyc, so a group may be only a fragment of its pathway.

1. ATP:CMP phosphotransferase (rxn00364_c), EC 2.7.4.14, 2.7.4.25
   ATP + CMP + H+ <=> ADP + CDP  (cytosol)
   Genes: 930942_._11_._peg_._225

2. 2'-Deoxycytidine diphosphate:oxidized-thioredoxin 2'-oxidoreductase (rxn06076_c), EC 1.17.4.1
   CDP + trdrd => H2O + dCDP + trdox  (cytosol)
   Genes: 930942_._11_._peg_._365 and 930942_._11_._peg_._366 and 930942_._11_._peg_._367

3. ATP:dCDP phosphotransferase (rxn01673_c), EC 2.7.4.6
   ATP + dCDP <=> ADP + dCTP  (cytosol)
   Genes: 930942_._11_._peg_._1711

4. ATP:dCMP phosphotransferase (rxn01219_c), EC 2.7.4.14, 2.7.4.25
   ATP + H+ + dCMP <=> ADP + dCDP  (cytosol)
   Genes: 930942_._11_._peg_._225

5. NADPH:oxidized-thioredoxin oxidoreductase (rxn05289_c), EC 1.6.4.5, 1.8.1.9
   NADPH + H+ + trdox <=> NADP + trdrd  (cytosol)
   Genes: 930942_._11_._peg_._12 or 930942_._11_._peg_._1872 or 930942_._11_._peg_._772

6. 2'-Deoxyuridine 5'-triphosphate:oxydized-thioredoxin 2'-oxidoreductase (rxn05235_c), EC 1.17.4.2
   CTP + trdrd => H2O + dCTP + trdox  (cytosol)
   Genes: 930942_._11_._peg_._722

7. 2'-Deoxyuridine 5'-triphosphate:oxydized-thioredoxin 2'-oxidoreductase (rxn05236_c), EC 1.17.4.2
   UTP + trdrd => H2O + dUTP + trdox  (cytosol)
   Genes: 930942_._11_._peg_._722

8. ATP:dUDP phosphotransferase (rxn01678_c), EC 2.7.4.6
   ATP + dUDP <=> ADP + dUTP  (cytosol)
   Genes: 930942_._11_._peg_._1711

9. dUTP nucleotidohydrolase (rxn01519_c), EC 3.6.1.19, 3.6.1.23
   H2O + dUTP => PPi + 2 H+ + dUMP  (cytosol)
   Genes: 930942_._11_._peg_._336 or 930942_._11_._peg_._1524

10. ATP:deoxyuridine 5'-phosphotransferase (rxn01518_c), EC 2.7.1.21
   ATP + Deoxyuridine <=> ADP + H+ + dUMP  (cytosol)
   Genes: 930942_._11_._peg_._1462

11. ATP:dUMP phosphotransferase (rxn01517_c), EC 2.7.4.4, 2.7.4.9
   ATP + H+ + dUMP <=> ADP + dUDP  (cytosol)
   Genes: 930942_._11_._peg_._313

12. 5,10-Methylenetetrahydrofolate:dUMP C-methyltransferase (rxn01520_c), EC 2.1.1.45
   5-10-Methylenetetrahydrofolate + dUMP => dTMP + Dihydrofolate  (cytosol)
   Genes: 930942_._11_._peg_._208

13. ATP:thymidine 5'-phosphotransferase (rxn01143_c), EC 2.7.1.21
   ATP + Thymidine <=> ADP + H+ + dTMP  (cytosol)
   Genes: 930942_._11_._peg_._1462

14. ATP:dTMP phosphotransferase (rxn01513_c), EC 2.7.4.12, 2.7.4.13, 2.7.4.9
   ATP + H+ + dTMP <=> ADP + dTDP  (cytosol)
   Genes: 930942_._11_._peg_._804

15. ATP:dTDP phosphotransferase (rxn01512_c), EC 2.7.4.6
   ATP + dTDP <=> ADP + TTP  (cytosol)
   Genes: 930942_._11_._peg_._1711

16. 2'-Deoxyuridine 5'-diphosphate:oxidized-thioredoxin 2'-oxidoreductase (rxn06075_c), EC 1.17.4.1
   UDP + trdrd => H2O + dUDP + trdox  (cytosol)
   Genes: 930942_._11_._peg_._365 and 930942_._11_._peg_._366 and 930942_._11_._peg_._367

17. ATP:CDP phosphotransferase (rxn00409_c), EC 2.7.4.6
   ATP + CDP <=> ADP + CTP  (cytosol)
   Genes: 930942_._11_._peg_._1711

18. UTP:ammonia ligase(ADP-forming) (rxn00410_c), EC 6.3.4.2
   ATP + NH3 + UTP <=> ADP + Phosphate + CTP + 2 H+  (cytosol)
   Genes: 930942_._11_._peg_._895 or 930942_._11_._peg_._1776

19. dCMP aminohydrolase (rxn01217_c), EC 3.5.4.12
   H2O + H+ + dCMP => NH3 + dUMP  (cytosol)
   Genes: 930942_._11_._peg_._1353

20. Orotidine-5'-phosphate:diphosphate phospho-alpha-D-ribosyl-transferase (rxn01362_c), EC 2.4.2.10
   PRPP + Orotate => PPi + H+ + Orotidylic acid  (cytosol)
   Genes: 930942_._11_._peg_._164 or 930942_._11_._peg_._681

21. orotidine-5'-phosphate carboxy-lyase (UMP-forming) (rxn00710_c), EC 4.1.1.23
   H+ + Orotidylic acid => CO2 + UMP  (cytosol)
   Genes: 930942_._11_._peg_._163

22. GTP:uridine 5'-phosphotransferase (rxn00713_c), EC 2.7.1.48
   GTP + Uridine <=> GDP + H+ + UMP  (cytosol)
   Genes: 930942_._11_._peg_._271

23. ATP:UMP phosphotransferase (rxn00119_c), EC 2.7.4.14, 2.7.4.22, 2.7.4.4
   ATP + H+ + UMP <=> ADP + UDP  (cytosol)
   Genes: 930942_._11_._peg_._1032 or 930942_._11_._peg_._313

24. ATP:uridine 5'-phosphotransferase (rxn00709_c), EC 2.7.1.48
   ATP + Uridine <=> ADP + H+ + UMP  (cytosol)
   Genes: 930942_._11_._peg_._271

25. ITP:uridine 5'-phosphotransferase (rxn00715_c), EC 2.7.1.48
   ITP + Uridine <=> H+ + IDP + UMP  (cytosol)
   Genes: 930942_._11_._peg_._271

26. ITP:cytidine 5'-phosphotransferase (rxn00707_c), EC 2.7.1.48
   ITP + Cytidine <=> CMP + H+ + IDP  (cytosol)
   Genes: 930942_._11_._peg_._225

27. (S)-Dihydroorotate amidohydrolase (rxn01465_c), EC 3.5.2.3
   H2O + S-Dihydroorotate <=> H+ + N-Carbamoyl-L-aspartate  (cytosol)
   Genes: 930942_._11_._peg_._159

28. GTP:cytidine 5'-phosphotransferase (rxn00369_c), EC 2.7.1.-, 2.7.1.48
   GTP + Cytidine <=> GDP + CMP + H+  (cytosol)
   Genes: 930942_._11_._peg_._271

29. hydrogen-carbonate:L-glutamine amido-ligase (ADP-forming, carbamate-phosphorylating) (rxn00414_c), EC 6.3.5.5
   H2O + 2 ATP + L-Glutamine + H2CO3 => 2 ADP + Phosphate + L-Glutamate + 2 H+ + Carbamoylphosphate  (cytosol)
   Genes: 930942_._11_._peg_._160 and 930942_._11_._peg_._161

30. Carbamoyl-phosphate:L-aspartate carbamoyltransferase (rxn01018_c), EC 2.1.3.2
   L-Aspartate + Carbamoylphosphate => Phosphate + H+ + N-Carbamoyl-L-aspartate  (cytosol)
   Genes: 930942_._11_._peg_._158

31. ATP:cytidine 5'-phosphotransferase (rxn00365_c), EC 2.7.1.-, 2.7.1.213, 2.7.1.48
   ATP + Cytidine <=> ADP + CMP + H+  (cytosol)
   Genes: 930942_._11_._peg_._271

32. Deoxycytidine aminohydrolase (rxn01800_c), EC 3.5.4.14, 3.5.4.5
   H2O + H+ + Deoxycytidine => NH3 + Deoxyuridine  (cytosol)
   Genes: 930942_._11_._peg_._254

33. deoxyuridine:orthophosphate 2-deoxy-D-ribosyltransferase (rxn01799_c), EC 2.4.2.1, 2.4.2.23, 2.4.2.3
   Phosphate + Deoxyuridine <=> Uracil + deoxyribose-1-phosphate  (cytosol)
   Genes: 930942_._11_._peg_._81 or 930942_._11_._peg_._82

34. uracil hydro-lyase (adding D-ribose 5-phosphate;pseudouridine-5'-phosphate-forming) (rxn00776_c), EC 3.2.-.-, 4.2.1.70
   Uracil + ribose-5-phosphate => H2O + Pseudouridine 5'-phosphate  (cytosol)
   Genes: 930942_._11_._peg_._155 and 930942_._11_._peg_._231 and 930942_._11_._peg_._969

35. UMP:diphosphate phospho-alpha-D-ribosyltransferase (rxn00711_c), EC 2.4.2.9
   Uracil + PRPP => PPi + H+ + UMP  (cytosol)
   Genes: 930942_._11_._peg_._1458 and 930942_._11_._peg_._156

36. Uridine:phosphate alpha-D-ribosyltransferase (rxn01366_c), EC 2.4.2.2, 2.4.2.3
   Phosphate + Uridine <=> Uracil + Ribose 1-phosphate  (cytosol)
   Genes: 930942_._11_._peg_._82

37. Cytidine:orthophosphate alpha-D-ribosyltransferase (rxn01648_c), EC 2.4.2.2
   Phosphate + Cytidine <=> Cytosine + Ribose 1-phosphate  (cytosol)
   Genes: 930942_._11_._peg_._82

38. Cytidine aminohydrolase (rxn01368_c), EC 3.5.4.5
   H2O + H+ + Cytidine => NH3 + Uridine  (cytosol)
   Genes: 930942_._11_._peg_._254

39. ATP:UDP phosphotransferase (rxn00117_c), EC 2.7.4.6
   ATP + UDP <=> ADP + UTP  (cytosol)
   Genes: 930942_._11_._peg_._1711

40. UTP:L-glutamine amido-ligase (ADP-forming) (rxn00412_c), EC 6.3.4.2
   H2O + ATP + L-Glutamine + UTP => ADP + Phosphate + L-Glutamate + CTP + 2 H+  (cytosol)
   Genes: 930942_._11_._peg_._895 or 930942_._11_._peg_._1776

41. UTP:cytidine 5'-phosphotransferase (rxn00368_c), EC 2.7.1.48
   UTP + Cytidine <=> UDP + CMP + H+  (cytosol)
   Genes: 930942_._11_._peg_._271

Genes: 930942_._11_._peg_._225, 930942_._11_._peg_._1711, 930942_._11_._peg_._722, 930942_._11_._peg_._163, 930942_._11_._peg_._1353, 930942_._11_._peg_._164, 930942_._11_._peg_._681, 930942_._11_._peg_._159, 930942_._11_._peg_._271, 930942_._11_._peg_._1462, 930942_._11_._peg_._155, 930942_._11_._peg_._231, 930942_._11_._peg_._969, 930942_._11_._peg_._1458, 930942_._11_._peg_._156, 930942_._11_._peg_._895, 930942_._11_._peg_._1776, 930942_._11_._peg_._158, 930942_._11_._peg_._160, 930942_._11_._peg_._161, 930942_._11_._peg_._82, 930942_._11_._peg_._313, 930942_._11_._peg_._254, 930942_._11_._peg_._365, 930942_._11_._peg_._366, 930942_._11_._peg_._367, 930942_._11_._peg_._1032, 930942_._11_._peg_._81, 930942_._11_._peg_._336, 930942_._11_._peg_._1524, 930942_._11_._peg_._804, 930942_._11_._peg_._12, 930942_._11_._peg_._1872, 930942_._11_._peg_._772, 930942_._11_._peg_._208